molybdopterin biosynthesis in an organism or community that the file does not name
Subsystem of GCA_900537995.1 (dienerlab/2026_strain_course), a genome-scale metabolic model of an organism or community that the file does not name. It holds 3 reactions and 4 genes.

reaction | equation | compartment | EC | gene rule | PMID
rxn16231_c0: GTP 8,9-lyase (cyclic pyranopterin monophosphate-forming) | H2O + GTP -> PPi + H+ + 8-amino-2,12,12-trihydroxy-4,4a,5a,6,9,10,11,11a,12,12a-decahydro-[1,3,2]dioxaphosphinino[4',5':5,6]pyrano[3,2-g]pteridine 2-oxide | cytosol | 4.1.99.22 | LR027880_1_383 | -
rxn25837_c0: RXN-9787 | L-Cysteine + a [ThiI sulfur-carrier protein]-L-cysteine -> L-Alanine + a ThiI persulfide | cytosol | 2.8.1.7 | LR027880_1_2660 or LR027880_1_3008 or LR027880_1_357 | -
rxn25838_c0: RXN-9788 | 2 Reducedferredoxin + a ThiI persulfide + Adenylated-ThiS-Proteins -> AMP + 2 Oxidizedferredoxin + a [ThiI sulfur-carrier protein]-L-cysteine + C-terminal Gly-NH-CH(2)-C(O)SH residue | cytosol | 2.8.1.7 | LR027880_1_2660 or LR027880_1_3008 or LR027880_1_357 | -